AGORA2 Escherichia coli O104 H4 str H112180282: Ascorbate and aldarate metabolism
Organism: Escherichia coli O104 H4 str H112180282
8 reactions and 10 genes.

reaction | equation | compartment | EC | gene rule | PMID
2-Dehydro-3-deoxy-L-arabinonate hydro-lyase | 2-Dehydro-3-deoxy-L-pentonate => 2,5-Dioxopentanoate + H2O | cytosol | 4.2.1.43 | WP_000048190.1 or I1C_RS0114200 | -
L-ascorbate 6-phosphate lactonase | L-ascorbate-6-phosphate + H2O => 3-keto-L-gulonate-6-phosphate + H+ | cytosol | 3.1.1.- | I1C_RS0100470 | -
galactarate dehydratase | D-Galactarate => 5-Dehydro-4-deoxy-D-glucarate + H2O | cytosol | 4.2.1.42 | I1C_RS0120135 or (I1C_RS0123855 or WP_001226604.1) | -
5-dehydro-4-deoxyglucarate aldolase | 5-Dehydro-4-deoxy-D-glucarate => 2-Hydroxy-3-oxopropanoate + Pyruvate | cytosol | 4.1.2.20 | I1C_RS0120120 | -
2-dehydro-3-deoxyglucarate aldolase (EC 4.1.2.20) | 2-Hydroxy-3-oxopropanoate + Pyruvate <=> 2-Dehydro-3-deoxy-D-glucarate | cytosol | 4.1.2.20 | I1C_RS0120120 | -
glucarate dehydratase | D-glucarate(2-) => 5-Dehydro-4-deoxy-D-glucarate + H2O | cytosol | 4.2.1.40 | I1C_RS0117845 or WP_000098237.1 | -
D-glucarate hydro-lyase | D-glucarate(2-) => 2-Dehydro-3-deoxy-D-glucarate + H2O | cytosol | 4.2.1.40 | I1C_RS0117845 or WP_000098237.1 | -
L-Gulono-1,4-lactone lactonohydrolase | L-gulono-1,4-lactone + H2O <=> L-gulonate + H+ | cytosol | - | WP_000635545.1 | -

Genes: WP_000048190.1, I1C_RS0114200, I1C_RS0120120, I1C_RS0100470, I1C_RS0120135, I1C_RS0123855, WP_001226604.1, I1C_RS0117845, WP_000098237.1, WP_000635545.1